One subsystem of Model Exported from COBRA Toolbox (emilpaulitz/PCM), a genome-scale metabolic model of an organism or community that the file does not name: 9 reactions and 6 genes.

1. FGAM_L-glutamate amido-ligase, EC 6.3.5.3
   H2O, water + Adenosine 5-triphosphate + Glutamine + 5-phosphoribosyl-formylglycinamide → Adenosine 5-diphosphate + Orthophosphate + Glutamate + H+, proton + 5-phosphoribosyl-N-formyl glycineamidine  (chloroplast)
   Genes: ATYo_0_1G66680

2. 5-phosphoribosylamine:diphosphate phospho-alpha-D-ribosyltransferase (glutamate-amidating), EC 2.4.2.14
   Diphosphate, Pyrophosphate + Glutamate + 5-phospho-beta-D-ribosylaminium → H2O, water + Glutamine + 5-Phosphoribosyl 1-pyrophosphate  (chloroplast)
   Genes: ATYo_0_2G16540

3. 5-phosphoribosylamine:diphosphate phospho-alpha-D-ribosyltransferase (glutamate-amidating) (reversible), EC 2.4.2.14
   H2O, water + Glutamine + 5-Phosphoribosyl 1-pyrophosphate → Diphosphate, Pyrophosphate + Glutamate + 5-phospho-beta-D-ribosylaminium  (chloroplast)
   Genes: ATYo_0_2G16540

4. 5-phosphoribosylamine:diphosphate phospho-alpha-D-ribosyltransferase (glutamate-amidating), EC 2.4.2.14
   Diphosphate, Pyrophosphate + Glutamate + 5-phospho-beta-D-ribosylaminium → H2O, water + Glutamine + 5-Phosphoribosyl 1-pyrophosphate  (chloroplast)
   Genes: ATYo_0_4G42260

5. 5-phosphoribosylamine:diphosphate phospho-alpha-D-ribosyltransferase (glutamate-amidating) (reversible), EC 2.4.2.14
   H2O, water + Glutamine + 5-Phosphoribosyl 1-pyrophosphate → Diphosphate, Pyrophosphate + Glutamate + 5-phospho-beta-D-ribosylaminium  (chloroplast)
   Genes: ATYo_0_4G42260

6. 5-phosphoribosylamine:diphosphate phospho-alpha-D-ribosyltransferase (glutamate-amidating), EC 2.4.2.14
   Diphosphate, Pyrophosphate + Glutamate + 5-phospho-beta-D-ribosylaminium → H2O, water + Glutamine + 5-Phosphoribosyl 1-pyrophosphate  (chloroplast)
   Genes: ATYo_0_4G46230

7. 5-phosphoribosylamine:diphosphate phospho-alpha-D-ribosyltransferase (glutamate-amidating) (reversible), EC 2.4.2.14
   H2O, water + Glutamine + 5-Phosphoribosyl 1-pyrophosphate → Diphosphate, Pyrophosphate + Glutamate + 5-phospho-beta-D-ribosylaminium  (chloroplast)
   Genes: ATYo_0_4G46230

8. PRAM_GAR lygase, EC 6.3.4.13
   Adenosine 5-triphosphate + Glycine + 5-phospho-beta-D-ribosylaminium → Adenosine 5-diphosphate + Orthophosphate + H+, proton + 5-phosphoribosylglycineamide  (chloroplast)
   Genes: ATYo_0_1G18830

9. 2-Formamido-5-phospo-ribosyl acetamide cyclo-ligase, EC 6.3.3.1
   Adenosine 5-triphosphate + 5-phosphoribosyl-N-formyl glycineamidine → Adenosine 5-diphosphate + Orthophosphate + H+, proton + 5-Aminoimidazole ribonucleotide  (chloroplast)
   Genes: ATYo_0_3G50090

Genes: ATYo_0_1G66680, ATYo_0_3G50090, ATYo_0_1G18830, ATYo_0_2G16540, ATYo_0_4G42260, ATYo_0_4G46230

Subsystem: MetaCyc:5-aminoimidazole ribonucleotide biosynthesis I